AGORA2 Bradyrhizobium japonicum USDA 6: Alanine and aspartate metabolism
Organism: Bradyrhizobium japonicum USDA 6
12 reactions and 35 genes.

reaction | equation | compartment | EC | gene rule | PMID
L-alanine dehydrogenase | L-alanine + H2O + NAD+ -> H+ + NADH + Ammonium + Pyruvate | cytosol | 1.4.1.1 | 1037409.3.6615.peg or 1037409.3.8066.peg | -
ala-L[c]:3-oxopropanoate aminotransferase | 2-methyl-3-oxopropanoate + L-alanine <-> (S)-3-aminoisobutyric acid + Pyruvate | cytosol | 2.6.1.18 | g.23376.CDS.7101 | -
Alanine Racemase | L-alanine <-> D-alanine | cytosol | 5.1.1.1 | 1037409.3.5774.peg | -
D-alanine--D-alanine ligase (EC 6.3.2.4) | 2 D-alanine + ATP -> ADP + D-Alanyl-D-alanine + H+ + phosphate | cytosol | 6.3.2.4 | - | -
D-Amino acid dehydrogenase | D-alanine + FAD + H2O -> FADH2 + Ammonium + Pyruvate | cytosol | 1.4.99.1 | g.23376.CDS.7545 or g.23376.CDS.2741 or g.23376.CDS.2791 or g.23376.CDS.3955 or g.23376.CDS.4967 | -
N-Acetyl-L-Aspartate Amidohydrolase | N-acetyl-L-aspartate(2-) + H2O -> Acetate + L-aspartate | cytosol | 3.5.1.15 | g.23376.CDS.641 or g.23376.CDS.5485 | -
Argininosuccinate Synthase | L-aspartate + ATP + L-citrulline -> AMP + N(omega)-(L-Arginino)succinate + H+ + Diphosphate | cytosol | 6.3.4.5 | 1037409.3.501_23.peg | -
Argininosuccinate Lyase | N(omega)-(L-Arginino)succinate <-> L-arginine + Fumarate | cytosol | 4.3.2.1 | 1037409.3.1502_26.peg or 1037409.3.4069_25.peg | -
Asparagine Synthase (Glutamine-Hydrolysing) | L-aspartate + ATP + L-glutamine + H2O -> AMP + L-asparagine + L-glutamate + H+ + Diphosphate | cytosol | 6.3.5.4 | 1037409.3.3697_11.peg or 1037409.3.6372_11.peg or 1037409.3.6373_11.peg or 1037409.3.6384_11.peg | -
L-Asparagine Amidohydrolase / Cyanoamino Acid Metabolism / Nitrogen Metabolism Ec:3.5.1.1 Ec:3.5.1.38 | L-asparagine + H2O -> L-aspartate + Ammonium | cytosol | 3.5.1.38 | 1037409.3.4771_15.peg | -
L-aspartase | L-aspartate -> Fumarate + Ammonium | cytosol | 4.3.1.1 | 1037409.3.peg.215 or 1037409.3.peg.3209 or 1037409.3.peg.7182 | -
Aspartate Transaminase | 2-Oxoglutarate + L-aspartate <-> L-glutamate + Oxaloacetate | cytosol | 2.6.1.1 | 1037409.3.1910.peg or 1037409.3.2614.peg or 1037409.3.273.peg or 1037409.3.2836.peg or 1037409.3.3028.peg or 1037409.3.356.peg or 1037409.3.3861.peg or 1037409.3.4865.peg or 1037409.3.4866.peg or 1037409.3.5472.peg or 1037409.3.6159.peg or 1037409.3.6508.peg or 1037409.3.6921.peg | -